Cardiolipin Biosynthesis CL(18:1(9Z)/20:2(11Z,14Z)/16:1(9Z)/20:2(11Z,14Z)) (SMP0215176)

Organism: Homo sapiens
Category: Metabolite Pathway / Metabolic

Summary:
Cardiolipin (CL) is an important component of the inner mitochondrial membrane where it constitutes about 20% of the total lipid composition. It is essential for the optimal function of numerous enzymes that are involved in mitochondrial energy metabolism (Wikipedia). Cardiolipin biosynthesis occurs mainly in the mitochondria, but there also exists an alternative synthesis route for CDP-diacylglycerol that takes place in the endoplasmic reticulum. This second route may supplement this pathway. All membrane-localized enzymes are coloured dark green in the image. First, dihydroxyacetone phosphate (or glycerone phosphate) from glycolysis is used by the cytosolic enzyme glycerol-3-phosphate dehydrogenase [NAD(+)] to synthesize sn-glycerol 3-phosphate. Second, the mitochondrial outer membrane enzyme glycerol-3-phosphate acyltransferase esterifies an acyl-group to the sn-1 position of sn-glycerol 3-phosphate to form 1-acyl-sn-glycerol 3-phosphate (lysophosphatidic acid or LPA). Third, the enzyme 1-acyl-sn-glycerol-3-phosphate acyltransferase converts LPA into phosphatidic acid (PA or 1,2-diacyl-sn-glycerol 3-phosphate) by esterifying an acyl-group to the sn-2 position of the glycerol backbone. PA is then transferred to the inner mitochondrial membrane to continue cardiolipin synthesis. Fourth, magnesium-dependent phosphatidate cytidylyltransferase catalyzes the conversion of PA into CDP-diacylglycerol. Fifth, CDP-diacylglycerol--glycerol-3-phosphate 3-phosphatidyltransferase synthesizes phosphatidylglycerophosphate (PGP). Sixth, phosphatidylglycerophosphatase and protein-tyrosine phosphatase dephosphorylates PGP to form phosphatidylglycerol (PG). Last, cardiolipin synthase catalyzes the synthesis of cardiolipin by transferring a phosphatidyl group from a second CDP-diacylglycerol to PG. It requires a divalent metal cation cofactor.

Proteins:
Glycerol-3-phosphate dehydrogenase [NAD(+)], cytoplasmic (GPD1, P21695); 1-Acyl-sn-glycerol-3-phosphate acyltransferase epsilon (AGPAT5, Q9NUQ2); Phosphatidate cytidylyltransferase 2 (CDS2, O95674); CDP-diacylglycerol--glycerol-3-phosphate 3-phosphatidyltransferase, mitochondrial (PGS1, Q32NB8); Phosphatidylglycerophosphatase and protein-tyrosine phosphatase 1 (PTPMT1, Q8WUK0); Cardiolipin synthase (CRLS1, Q9UJA2); Glycerol-3-phosphate acyltransferase

Genes in the diagram:
GPAM

Metabolites:
Coenzyme A; Cytidine monophosphate; Cytidine triphosphate; Dihydroxyacetone phosphate; Eicosadienoyl-CoA; Glycerol 3-phosphate; Hydrogen Ion; LysoPA(18:1(9Z)/0:0); NAD; NADH; Oleoyl-CoA; PA(18:1(9Z)/20:2(11Z,14Z)); PG(16:0/16:0); Phosphate; Pyrophosphate; Water

Reactions among these elements:
1. Dihydroxyacetone phosphate + NADH => Glycerol 3-phosphate + NAD; enzyme: Glycerol-3-phosphate dehydrogenase [NAD(+)], cytoplasmic (GPD1)
2. Oleoyl-CoA + Glycerol 3-phosphate => Coenzyme A + LysoPA(18:1(9Z)/0:0); enzyme: Glycerol-3-phosphate acyltransferase (GPAM), glycerol-3-phosphate acyltransferase
3. LysoPA(18:1(9Z)/0:0) + Eicosadienoyl-CoA => Coenzyme A + PA(18:1(9Z)/20:2(11Z,14Z)); enzyme: 1-Acyl-sn-glycerol-3-phosphate acyltransferase epsilon

References:
PMID 16678169, PMID 21173190, PMID 22409430, PMID 18238778, PMID 16460752, PMID 24549054, PMID 7772607, PMID 14702039, PMID 17974005